Cardiolipin Biosynthesis CL(a-13:0/a-17:0/i-16:0/a-17:0) (SMP0044470, PW045374)

Organism: Homo sapiens
Category: Disease

Description:
Cardiolipin (CL) is an important component of the inner mitochondrial membrane where it constitutes about 20% of the total lipid composition. It is essential for the optimal function of numerous enzymes that are involved in mitochondrial energy metabolism. (Wikipedia) Cardiolipin biosynthesis occurs mainly in the mitochondria, but there also exists an alternative synthesis route for CDP-diacylglycerol that takes place in the endoplasmic reticulum. This second route may supplement this pathway. All membrane-localized enzymes are coloured dark green in the image. First, dihydroxyacetone phosphate (or glycerone phosphate) from glycolysis is used by the cytosolic enzyme glycerol-3-phosphate dehydrogenase [NAD(+)] to synthesize sn-glycerol 3-phosphate. Second, the mitochondrial outer membrane enzyme glycerol-3-phosphate acyltransferase esterifies an acyl-group to the sn-1 position of sn-glycerol 3-phosphate to form 1-acyl-sn-glycerol 3-phosphate (lysophosphatidic acid or LPA). Third, the enzyme 1-acyl-sn-glycerol-3-phosphate acyltransferase converts LPA into phosphatidic acid (PA or 1,2-diacyl-sn-glycerol 3-phosphate) by esterifying an acyl-group to the sn-2 position of the glycerol backbone. PA is then transferred to the inner mitochondrial membrane to continue cardiolipin synthesis. Fourth, magnesium-dependent phosphatidate cytidylyltransferase catalyzes the conversion of PA into CDP-diacylglycerol. Fifth, CDP-diacylglycerol--glycerol-3-phosphate 3-phosphatidyltransferase synthesizes phosphatidylglycerophosphate (PGP). Sixth, phosphatidylglycerophosphatase and protein-tyrosine phosphatase dephosphorylates PGP to form phosphatidylglycerol (PG). Last, cardiolipin synthase catalyzes the synthesis of cardiolipin by transferring a phosphatidyl group from a second CDP-diacylglycerol to PG. It requires a divalent metal cation cofactor. Newly synthesized cardiolipins undergo remodeling, a process carried out by the enzyme tafazzin. A mutated tafazzin gene disrupts this post-synthetic remodeling and causes Barth syndrome (BTHS), an X-linked human disease (PMID: 16973164). BTHS patients seem to lack acyl specificity and consequently, many potential cardiolipin species can exist (PMID: 16226238).

Reactions:
1. NADH + Dihydroxyacetone phosphate + Hydrogen Ion => NAD + Glycerol 3-phosphate; enzyme: Glycerol-3-phosphate dehydrogenase [NAD(+)], cytoplasmic (GPD1)
2. Anteisotridecanoyl-CoA + Glycerol 3-phosphate => Coenzyme A + LPA(a-13:0/0:0); enzyme: Glycerol-3-phosphate acyltransferase 1, mitochondrial (GPAM)
3. Anteisoheptadecanoyl-CoA + LPA(a-13:0/0:0) => Coenzyme A + PA(a-13:0/a-17:0); enzyme: 1-acyl-sn-glycerol-3-phosphate acyltransferase epsilon (AGPAT5)
4. Cytidine triphosphate + PA(a-13:0/a-17:0) => CDP-DG(a-13:0/a-17:0) + Pyrophosphate; enzyme: Phosphatidate cytidylyltransferase 2 (CDS2); EC 2.7.7.41
5. CDP-DG(a-13:0/a-17:0) + Glycerol 3-phosphate => Cytidine monophosphate + PGP(a-13:0/a-17:0); enzyme: CDP-diacylglycerol--glycerol-3-phosphate 3-phosphatidyltransferase, mitochondrial (PGS1); EC 2.7.8.5
6. Water + PGP(a-13:0/a-17:0) => PG(a-13:0/a-17:0) + Phosphate; enzyme: Phosphatidylglycerophosphatase and protein-tyrosine phosphatase 1 (PTPMT1)
7. PG(a-13:0/a-17:0) + CDP-DG(i-16:0/a-17:0) => Cytidine monophosphate + CL(a-13:0/a-17:0/i-16:0/a-17:0); enzyme: Cardiolipin synthase (CRLS1)

Linked pathways:
Glycolysis via Dihydroxyacetone phosphate

Proteins:
Phosphatidate cytidylyltransferase 2 (CDS2, O95674); Cardiolipin synthase (CRLS1, Q9UJA2); CDP-diacylglycerol--glycerol-3-phosphate 3-phosphatidyltransferase, mitochondrial (PGS1, Q32NB8); Glycerol-3-phosphate acyltransferase 1, mitochondrial (GPAM, Q9HCL2); Glycerol-3-phosphate dehydrogenase [NAD(+)], cytoplasmic (GPD1, P21695); Phosphatidylglycerophosphatase and protein-tyrosine phosphatase 1 (PTPMT1, Q8WUK0); 1-acyl-sn-glycerol-3-phosphate acyltransferase epsilon (AGPAT5, Q9NUQ2)

Metabolites:
Anteisoheptadecanoyl-CoA; Anteisotridecanoyl-CoA; CDP-DG(a-13:0/a-17:0); CDP-DG(i-16:0/a-17:0); CL(a-13:0/a-17:0/i-16:0/a-17:0); Coenzyme A; Cytidine monophosphate; Cytidine triphosphate; Dihydroxyacetone phosphate; Glycerol 3-phosphate; Hydrogen Ion; LPA(a-13:0/0:0); NAD; NADH; PA(a-13:0/a-17:0); PG(a-13:0/a-17:0); PGP(a-13:0/a-17:0); Phosphate; Pyrophosphate; Water

References:
PMID 16678169, PMID 21173190, PMID 22409430, PMID 18238778, PMID 16460752, PMID 24549054, PMID 7772607, PMID 14702039, PMID 17974005